Arginine and proline metabolism in Lactobacillus gasseri (strain ATCC 33323 / DSM 20243)
Subsystem of Path2Models BMID000000141158, a genome-scale metabolic model of Lactobacillus gasseri (strain ATCC 33323 / DSM 20243). It holds 13 reactions and 17 genes.
The model assigns no subsystems; reactions are grouped by the KEGG pathway of their KEGG reaction, so a group may be only a fragment of its pathway. Arrows are two-way because the pipeline did not curate directions.

reaction | equation | compartment | EC | gene rule | PMID
L-Glutamate:ammonia ligase (ADP-forming) | H(+) + L-glutamine zwitterion + ADP + phosphate <-> NH4(+) + ATP + L-glutamate | intracellular | 6.3.1.2 | glnA or glsA or MetaCyc_GHTY_1379_MONOMER | -
L-Glutamine amidohydrolase | H2O + L-glutamine zwitterion <-> NH4(+) + L-glutamate | intracellular | 1.4.1.13, 1.4.7.1, 3.5.1.2, 3.5.1.38, 4.3.3.6, 6.3.5.4, 6.3.5.5 | glsA or glnA or MetaCyc_GHTY_135_MONOMER or MetaCyc_GHTY_507_MONOMER or MetaCyc_GHTY_1012_MONOMER or MetaCyc_GHTY_1013_MONOMER or MetaCyc_GHTY_1087_MONOMER or MetaCyc_GHTY_1088_MONOMER | -
4-Guanidinobutanamide amidohydrolase | H2O + 4-guanidiniumylbutanamide(1+) <-> 4-guanidinobutanoic acid zwitterion + NH4(+) | intracellular | 3.5.1.4 | MetaCyc_GHTY_1085_MONOMER | -
N4-Acetylaminobutanal:NAD+ oxidoreductase | 2 H(+) + NADH(2-) + 4-acetamidobutanoate <-> 4-acetamidobutanal + H2O + NAD(+) | intracellular | 1.2.1.3 | MetaCyc_GHTY_1626_MONOMER | -
2-(Nomega-L-arginino)succinate arginine-lyase (fumarate-forming) | L-argininium(1+) + fumarate(2-) <-> (N(omega)-L-arginino)succinate(1-) | intracellular | 4.3.2.1 | - | -
L-Citrulline:L-aspartate ligase (AMP-forming) | H(+) + diphosphate(3-) + AMP + (N(omega)-L-arginino)succinate(1-) <-> L-citrulline zwitterion + ATP + L-aspartate(1-) | intracellular | 6.3.4.5 | - | -
Carbamoyl-phosphate:L-ornithine carbamoyltransferase | H(+) + L-citrulline zwitterion + phosphate <-> L-ornithinium(1+) + carbamoyl phosphate(2-) | intracellular | 2.1.3.3 | MetaCyc_GHTY_1090_MONOMER | -
L-ornithine carboxy-lyase (putrescine-forming) | H(+) + L-ornithinium(1+) <-> putrescine + CO(2) | intracellular | 4.1.1.17 | LGAS_RS09255 or MetaCyc_GHTY_1881_MONOMER | -
L-Arginine:oxygen 2-oxidoreductase (decarboxylating) | dioxygen + L-argininium(1+) <-> CO(2) + H2O + 4-guanidiniumylbutanamide(1+) | intracellular | 1.13.12.1 | MetaCyc_GHTY_1881_MONOMER | -
L-arginine carboxy-lyase (agmatine-forming) | H(+) + L-argininium(1+) <-> CO(2) + agmatinium(2+) | intracellular | 4.1.1.19 | MetaCyc_GHTY_1881_MONOMER | -
acetyl-CoA:putrescine N-acetyltransferase | H(+) + N-acetylputrescinium + CoA <-> putrescine + acetyl-CoA(4-) | intracellular | 2.3.1.57 | LGAS_RS05135 | -
N-Acetylputrescine acetylhydrolase | putrescine + acetate <-> N-acetylputrescinium + H2O | intracellular | 3.5.1.62 | LGAS_RS05135 | -
R00135 | H2O + a peptide <-> L-proline + a peptide | intracellular | 3.4.11.5 | LGAS_RS00250 or LGAS_RS09095 | -